Amino sugar and nucleotide sugar metabolism in Ligilactobacillus salivarius
Subsystem of 1624.0 (lanl/friendlyNets), a genome-scale metabolic model of Ligilactobacillus salivarius. It holds 13 reactions and 12 genes.
The model file names no subsystems; reactions are grouped by the subsystem or pathway that their identifiers have in BiGG, VMH, KEGG or MetaCyc, so a group may be only a fragment of its pathway.

1. N-Acetylneuraminate pyruvate-lyase (N-acetyl-D-mannosamine-forming), EC 2.7.1.59, 4.1.3.3, 4.2.1.66
   Neu5Ac <=> N-Acetyl-D-mannosamine + Pyruvate  (cytosol)
   Genes: WP_172399972.1

2. ATP:N-acyl-D-mannosamine 6-phosphotransferase, EC 2.7.1.60
   ATP + N-Acetyl-D-mannosamine => N-Acetylmannosamine 6-phosphate + ADP + H+  (cytosol)
   Genes: PTA89_RS09575 [WP_003699389.1]

3. N-Acetyl-D-glucosamine 6-phosphate 2-epimerase, EC 5.1.3.9
   N-Acetyl-D-glucosamine 6-phosphate <=> N-Acetylmannosamine 6-phosphate  (cytosol)
   Genes: PTA89_RS09565 [WP_003699384.1]

4. N-Acetyl-D-glucosamine-6-phosphate amidohydrolase, EC 3.5.1.25
   N-Acetyl-D-glucosamine 6-phosphate + H2O <=> Acetate + D-Glucosamine phosphate  (cytosol)
   Genes: WP_003701252.1

5. D-glucosamine-6-phosphate aminohydrolase (ketol isomerizing), EC 3.5.99.6
   H2O + D-Glucosamine phosphate => NH3 + D-fructose-6-phosphate  (cytosol)
   Genes: WP_003701253.1

6. D-Glucosamine 1-phosphate 1,6-phosphomutase, EC 5.4.2.10
   D-Glucosamine1-phosphate <=> D-Glucosamine phosphate  (cytosol)
   Genes: WP_003700629.1 or WP_003700589.1

7. UDP-N-acetylmuramate:NADP+ oxidoreductase, EC 1.1.1.158, 1.3.1.98
   NADP + UDP-MurNAc <=> UDP-N-acetylglucosamine enolpyruvate + NADPH + H+  (cytosol)
   Genes: murB [WP_003700595.1]

8. Acetyl-CoA:D-glucosamine-1-phosphate N-acetyltransferase, EC 2.3.1.157
   D-Glucosamine1-phosphate + Acetyl-CoA => N-Acetyl-D-glucosamine1-phosphate + CoA + H+  (cytosol)
   Genes: WP_035149573.1 and WP_035149573.1

9. UTP:N-acetyl-alpha-D-glucosamine-1-phosphate uridylyltransferase, EC 2.7.7.23
   UTP + N-Acetyl-D-glucosamine1-phosphate => PPi + UDP-N-acetylglucosamine  (cytosol)
   Genes: WP_035149573.1 and WP_035149573.1

10. UDP-N-acetyl-D-glucosamine 2-epimerase, EC 3.2.1.183, 5.1.3.14
   H2O + UDP-N-acetylglucosamine => UDP + N-Acetyl-D-mannosamine  (cytosol)
   Genes: WP_004563819.1

11. UDP-N-acetyl-D-glucosamine 2-epimerase, EC 5.1.3.14
   UDP-N-acetylglucosamine <=> UDP-N-acetyl-D-mannosamine  (cytosol)
   Genes: WP_004563819.1

12. Phosphoenolpyruvate:UDP-N-acetyl-D-glucosamine 1-carboxyvinyl-transferase, EC 2.5.1.7
   UDP-N-acetylglucosamine + Phosphoenolpyruvate => Phosphate + UDP-N-acetylglucosamine enolpyruvate  (cytosol)
   Genes: WP_003699949.1 or PTA89_RS01535 [WP_003699603.1]

13. UDP-N-acetyl-D-glucosamine 4-epimerase, EC 5.1.3.2, 5.1.3.7
   UDP-N-acetylglucosamine => UDP-N-acetyl-D-galactosamine  (cytosol)